SRR22360824_bin.10 (ParkinsonLab/Chicken_microbiome): tunicamycin biosynthesis
Organism: an organism or community that the file does not name
30 reactions and 2 genes.

- H2O + NAD -> 2 H+ + AMP + Nicotinamide ribonucleotide in the cytosol. NAD+ phosphohydrolase (EC 3.6.1.23, 3.6.1.9, 3.6.1.19), encoded by k141_216028_2992_2255.
- H2O + Nicotinamide ribonucleotide -> Phosphate + N-Ribosylnicotinamide in the cytosol. Nicotinamide ribonucleotide phosphohydrolase (EC 3.1.3.5), encoded by k141_96373_1563_820.
- H2O + FAD -> 2 H+ + AMP + FMN in the cytosol. FAD nucleotidohydrolase (EC 3.6.1.23, 3.6.1.9, 3.6.1.19), encoded by k141_216028_2992_2255.
- H2O + AMP -> Phosphate + Adenosine in the cytosol. Adenosine 5'-monophosphate phosphohydrolase (EC 3.1.3.5), encoded by k141_96373_1563_820.
- H2O + UDP-glucose -> 2 H+ + UMP + Glucose-1-phosphate in the cytosol. UDP-glucose glucophosphohydrolase (EC 3.6.1.23, 3.6.1.9, 3.6.1.19), encoded by k141_216028_2992_2255.
- H2O + UMP -> Phosphate + Uridine in the cytosol. Uridine 5'-monophosphate phosphohydrolase (EC 3.1.3.5), encoded by k141_96373_1563_820.
- H2O + GTP -> PPi + 2 H+ + GMP in the cytosol. GTP diphosphohydrolase (diphosphate-forming) (EC 3.6.1.23, 3.6.1.9, 3.6.1.19), encoded by k141_216028_2992_2255.
- H2O + GMP -> Phosphate + Guanosine in the cytosol. Guanosine 5'-monophosphate phosphohydrolase (EC 3.1.3.5), encoded by k141_96373_1563_820.
- H2O + 3-phosphoadenylylsulfate -> 2 H+ + Adenosine 3-5-bisphosphate + Sulfate in the cytosol. 3'-phosphoadenylyl-sulfate sulfohydrolase (EC 3.6.1.23, 3.6.1.9, 3.6.1.19), encoded by k141_216028_2992_2255.
- H2O + CMP -> Phosphate + Cytidine in the cytosol. Cytidine-5'-monophosphate phosphohydrolase (EC 3.1.3.5), encoded by k141_96373_1563_820.
- H2O + UTP -> PPi + 2 H+ + UMP in the cytosol. Uridine triphosphate pyrophosphohydrolase (EC 3.6.1.23, 3.6.1.9, 3.6.1.19), encoded by k141_216028_2992_2255.
- H2O + ITP -> PPi + 2 H+ + IMP in the cytosol. Inosine 5'-triphosphate pyrophosphohydrolase (EC 3.6.1.23, 3.6.1.9, 3.6.1.19), encoded by k141_216028_2992_2255.
- H2O + IMP -> Phosphate + Inosine in the cytosol. Inosine 5'-monophosphate phosphohydrolase (EC 3.1.3.5), encoded by k141_96373_1563_820.
- H2O + dTMP -> Phosphate + Thymidine in the cytosol. Thymidylate 5'-phosphohydrolase (EC 3.1.3.5), encoded by k141_96373_1563_820.
- H2O + dCMP -> Phosphate + Deoxycytidine in the cytosol. 2'-Deoxycytidine 5'-monophosphate phosphohydrolase (EC 3.1.3.5), encoded by k141_96373_1563_820.
- H2O + dGTP -> PPi + 2 H+ + dGMP in the cytosol. 2'-Deoxyguanosine 5'-triphosphate diphosphohydrolase (EC 3.6.1.23, 3.6.1.9, 3.6.1.19), encoded by k141_216028_2992_2255.
- H2O + dGMP -> Phosphate + Deoxyguanosine in the cytosol. 2'-Deoxyguanosine 5'-monophosphate phosphohydrolase (EC 3.1.3.5), encoded by k141_96373_1563_820.
- H2O + dAMP -> Phosphate + Deoxyadenosine in the cytosol. 2'-Deoxyadenosine 5'-monophosphate phosphohydrolase (EC 3.1.3.5), encoded by k141_96373_1563_820.
- H2O + dUTP -> PPi + 2 H+ + dUMP in the cytosol. dUTP nucleotidohydrolase (EC 3.6.1.23, 3.6.1.9, 3.6.1.19), encoded by k141_216028_2992_2255.
- H2O + dUMP -> Phosphate + Deoxyuridine in the cytosol. 2'-Deoxyuridine 5'-monophosphate phosphohydrolase (EC 3.1.3.5), encoded by k141_96373_1563_820.
- H2O + XTP -> PPi + 2 H+ + XMP in the cytosol. XTP pyrophosphohydrolase (EC 3.6.1.23, 3.6.1.9, 3.6.1.19), encoded by k141_216028_2992_2255.
- H2O + XMP -> Phosphate + Xanthosine in the cytosol. Xanthosine 5'-phosphate phosphohydrolase (EC 3.1.3.5), encoded by k141_96373_1563_820.
- H2O + Deamido-NAD -> 2 H+ + AMP + Nicotinate ribonucleotide in the cytosol. Deamino-NAD+ nucleotidohydrolase (EC 3.6.1.23, 3.6.1.9, 3.6.1.19), encoded by k141_216028_2992_2255.
- H2O + Nicotinate ribonucleotide -> Phosphate + Nicotinate D-ribonucleoside in the cytosol. Nicotinate D-ribonucleotide phosphohydrolase (EC 3.1.3.5), encoded by k141_96373_1563_820.
- H2O + Dephospho-CoA -> 2 H+ + AMP + Phosphopantetheine in the cytosol. Dephospho-CoA nucleotidohydrolase (EC 3.6.1.23, 3.6.1.9, 3.6.1.19), encoded by k141_216028_2992_2255.
- H2O + dITP -> PPi + 2 H+ + dIMP in the cytosol. 2'-Deoxyinosine-5'-triphosphate pyrophosphohydrolase (EC 3.6.1.23, 3.6.1.9, 3.6.1.19), encoded by k141_216028_2992_2255.
- H2O + dIMP -> Phosphate + Deoxyinosine in the cytosol. 5'-nucleotidase (dIMP) (EC 3.1.3.5), encoded by k141_96373_1563_820.
- H2O + 5'-Ribonucleotide -> Phosphate + H+ + Ribonucleoside in the cytosol. 5'-ribonucleotide phosphohydrolase (EC 3.1.3.5), encoded by k141_96373_1563_820.
- H2O + Dinucleotide -> 2 Mononucleotide in the cytosol. Dinucleotide nucleotidohydrolase (EC 3.6.1.23, 3.6.1.9, 3.6.1.19), encoded by k141_216028_2992_2255.
- H2O + 6-Thioinosine-5'-triphosphate -> PPi + H+ + 6-Thioinosine 5'-monophosphate in the cytosol. inosine triphosphate pyrophosphatase (EC 3.6.1.23, 3.6.1.9, 3.6.1.19), encoded by k141_216028_2992_2255.

Genes: k141_216028_2992_2255, k141_96373_1563_820